One subsystem of EMBL GEMs Clostridium baratii str Sullivan, a genome-scale metabolic model of Clostridium baratii str Sullivan: 8 reactions and 9 genes.
The model file names no subsystems; reactions are grouped by the subsystem or pathway that their identifiers have in BiGG, VMH, KEGG or MetaCyc, so a group may be only a fragment of its pathway.

reaction | equation | compartment | EC | gene rule | PMID
Calcium transport via ABC system | ATP [cytosol] + H2O [cytosol] + Calcium [extracellular space] -> ADP [cytosol] + Calcium [cytosol] + H+ [cytosol] + Phosphate [cytosol] | several | 3.6.3.8 | WP_039314497.1 | -
Formate dehydrogenase (quinone-8: 2 protons) | Formate [cytosol] + 3 H+ [cytosol] + Ubiquinone-8 [cytosol] -> CO2 [cytosol] + Ubiquinol-8 [cytosol] + 2 H+ [extracellular space] | several | 1.2.2.1 | WP_039312419.1 | -
Glucose dehydrogenase (ubiquinone-8 as acceptor) (periplasm) | Ubiquinone-8 [cytosol] + D-Glucose [periplasm] + H2O [periplasm] -> Ubiquinol-8 [cytosol] + D-Gluconate [periplasm] + H+ [periplasm] | several | - | WP_039314777.1 | -
NAD transhydrogenase | NAD+ + NADPH -> NADH + NADP+ | cytosol | 1.6.1.3 | WP_039313790.1 | -
Nitrate reductase (Ubiquinol-8) | 2 H+ [cytosol] + Nitrate [cytosol] + Ubiquinol-8 [cytosol] -> H2O [cytosol] + Nitrite [cytosol] + Ubiquinone-8 [cytosol] + 2 H+ [extracellular space] | several | - | - | -
Nitrite Reductase (NADH) | 5 H+ + 3 NADH + Nitrite -> 2 H2O + 3 NAD+ + Ammonium | cytosol | 1.7.1.4 | WP_039314864.1 or WP_052139468.1 | -
Succinate dehyrdogenase | FADH2 + Ubiquinone-8 -> FAD + Ubiquinol-8 | cytosol | - | - | -
Thioredoxin reductase (NADPH) | H+ + NADPH + Oxidized thioredoxin -> NADP+ + Reduced thioredoxin | cytosol | 1.8.1.9 | WP_039312714.1 or NPD11_RS05330 [WP_039314513_1] or WP_039315038.1 | -

Genes: WP_039314497.1, WP_039312419.1, WP_039314777.1, WP_039313790.1, WP_039314864.1, WP_052139468.1, WP_039312714.1, NPD11_RS05330, WP_039315038.1

Subsystem: Oxidative Phosphorylation